Agrobacterium tumefaciens str. C58 SEED model (ModelSEED/ProjectNotebooks): Coenzyme B12 biosynthesis
Organism: Agrobacterium fabrum str. C58
26 reactions and 16 genes.

reaction | equation | compartment | EC | gene rule | PMID
precorrin-6Y:NADP+ oxidoreductase | NADP + Precorrin 6B ⇌ NADPH + H+ + Precorrin 6A | cytosol | 1.3.1.54 | peg.2088 | -
adenosylcobyric acid:(R)-1-aminopropan-2-ol ligase (ADP-forming) | ATP + 1-Aminopropan-2-ol + Adenosylcobyric acid ⇌ ADP + Phosphate + H+ + Adenosyl cobinamide | cytosol | 6.3.1.10 | peg.2098 | -
Adenosyl cobinamide kinase | ATP + Adenosyl cobinamide ⇌ ADP + H+ + Adenosyl cobinamide phosphate | cytosol | 2.7.1.156 | peg.2594 | -
adenosylcobyric acid:(R)-1-aminopropan-2-yl phosphate ligase | ATP + (R)-1-Aminopropan-2-yl phosphate + Adenosylcobyric acid ⇌ ADP + Phosphate + 2 H+ + Adenosyl cobinamide phosphate | cytosol | 6.3.1.10 | peg.2098 | -
rxn04413 | GTP + Adenosyl cobinamide ⇌ GDP + H+ + Adenosyl cobinamide phosphate | cytosol | 2.7.1.156 | peg.2594 | -
ATP:cobinamide Cobeta-adenosyltransferase | ATP + Cobinamide ⇌ Triphosphate + Adenosyl cobinamide | cytosol | 2.5.1.17 | peg.2096 or peg.4165 | -
ATP:cob(I)yrinic acid-a,c-diamide Cobeta-adenosyltransferase | ATP + Cob(I)yrinate diamide ⇌ Triphosphate + Adenosyl cobyrinate diamide | cytosol | 2.5.1.17 | peg.2096 or peg.4165 | -
cob(I)alamin adenosyltransferase | ATP + Cbl ⇌ Calomide + Triphosphate | cytosol | 2.5.1.17 | peg.2096 or peg.4165 | -
S-Adenosyl-L-methionine:precorrin-4 C20-methyltransferase | S-Adenosyl-L-methionine + H+ + Precorrin 2 ⇌ S-Adenosyl-homocysteine + Precorrin 3A | cytosol | 2.1.1.130 | peg.2090 | -
rxn07588 | S-Adenosyl-L-methionine + Cobalt-precorrin 6B ⇌ S-Adenosyl-homocysteine + H+ + Cobalt-precorrin 7 | cytosol | 2.1.1.-, 2.1.1.132 | peg.2087 | -
cobalt-precorrin-4 methyltransferase | S-Adenosyl-L-methionine + Cobalt-precorrin 4 ⇌ S-Adenosyl-homocysteine + Cobalt-precorrin 5 | cytosol | 2.1.1.133 | peg.2085 | -
rxn07589 | S-Adenosyl-L-methionine + Cobalt-precorrin 7 ⇌ CO2 + S-Adenosyl-homocysteine + Cobalt-precorrin 8 | cytosol | 2.1.1.196 | peg.2087 | -
S-adenosyl-L-methionine:cobalt-factor-II C20-methyltransferase | S-Adenosyl-L-methionine + Cobalt-precorrin 2 ⇌ S-Adenosyl-homocysteine + H+ + Cobalt-precorrin 3 | cytosol | 2.1.1.151 | peg.2090 | -
S-Adenosyl-L-methionine:precorrin-3B C17-methyltransferase | S-Adenosyl-L-methionine + Precorrin 3B ⇌ S-Adenosyl-homocysteine + 2 H+ + Precorrin 4 | cytosol | 2.1.1.131 | peg.2089 | -
rxn07587 | S-Adenosyl-L-methionine + Cobalt-precorrin 5B ⇌ S-Adenosyl-homocysteine + H+ + Cobalt-precorrin 6 | cytosol | 2.1.1.195 | peg.2084 | -
S-Adenosyl-L-methionine:1-precorrin-6Y C5,15-methyltransferase | 2 S-Adenosyl-L-methionine + Precorrin 6B ⇌ CO2 + 2 S-Adenosyl-homocysteine + 2 H+ + Precorrin 8 | cytosol | 2.1.1.132 | peg.2087 | -
S-adenosyl-L-methionine:precorrin-4 C11 methyltransferase | S-Adenosyl-L-methionine + Precorrin 4 ⇌ S-Adenosyl-homocysteine + H+ + Precorrin 5 | cytosol | 2.1.1.133 | peg.2085 | -
precorrin-3B C17-methyltransferase | S-Adenosyl-L-methionine + Cobalt-precorrin 3 ⇌ S-Adenosyl-homocysteine + H+ + Cobalt-precorrin 4 | cytosol | 2.1.1.131 | peg.2089 | -
Precorrin 8X 11,12-methylmutase | H+ + Precorrin 8 ⇌ Hydrogenobyrinate | cytosol | 5.4.1.2 | peg.2091 | -
Hydrogenobyrinate  <=> Hydrogenobyrinate a,c diamide | H2O + 2 ATP + 2 L-Glutamine + Hydrogenobyrinate ⇌ 2 ADP + PPi + 2 L-Glutamate + Hydrogenobyrinate diamide | cytosol | - | peg.2082 | -
rxn06979 | 2 H2O + 2 ATP + 2 L-Glutamine + Cobyrinate ⇌ 2 ADP + 2 Phosphate + 2 L-Glutamate + 2 H+ + Cob(II)yrinate diamide | cytosol | 6.3.1.- | peg.2082 | -
cob(II)yrinic acid-a,c-diamide:FMN oxidoreductase | flavin_mononucleotide reduced_C17H22N4O9P + 2 Cob(II)yrinate diamide ⇌ FMN + 2 H+ + 2 Cob(I)yrinate diamide | cytosol | 1.16.8.1 | peg.2702 | -
cobaltochelatase | H2O + ATP + Co2+ + Hydrogenobyrinate diamide ⇌ ADP + Phosphate + 2 H+ + Cob(II)yrinate diamide | cytosol | 6.6.1.2 | peg.4193 or peg.4194 | -
precorrin-6A reductase | NADPH + H+ + Cobalt-precorrin 6 ⇌ NADP + Cobalt-precorrin 6B | cytosol | 1.3.1.54 | peg.2088 | -
precorrin-8X methylmutase | Cobalt-precorrin 8 ⇌ Cobyrinate | cytosol | 5.4.1.2 | peg.2091 | -
Precorrin 3A + Oxygen <=> Precorrin 3B | 0.5 O2 + Precorrin 3A ⇌ Precorrin 3B | cytosol | - | peg.2092 | -